Pathway: Biosynthesis of secondary metabolites - Streptomyces malaysiensis subsp. malaysiensis CGMCC0516 (part 1 of 3)
KEGG pathway sauo01110
Organism: Streptomyces malaysiensis subsp. malaysiensis CGMCC0516 (Prokaryotes > Bacteria > Actinomycetota > Streptomyces)
The steps and any description are KEGG's general ones. This genome's genes are matched to them by orthology.
Only part of this genome's gene assignments is listed here.
Class: Pathway map

## Valine/isoleucine biosynthesis, pyruvate => valine / 2-oxobutanoate => isoleucine (module M00019, complete in this genome)
1) Pyruvate <=> (S)-2-Acetolactate. (S)-2-Acetolactate + CO2 <=> 2 Pyruvate (R00226, EC 2.2.1.6). Catalysed by acetolactate synthase I/II/III large subunit: BV401_02040, BV401_03360, BV401_10760, BV401_31265, BV401_31825; acetolactate synthase I/III small subunit: BV401_31270.
2) (S)-2-Acetolactate <=> 3-Hydroxy-3-methyl-2-oxobutanoic acid (R05071, EC 1.1.1.86). Catalysed by ketol-acid reductoisomerase: BV401_31275.
3) 3-Hydroxy-3-methyl-2-oxobutanoic acid <=> (R)-2,3-Dihydroxy-3-methylbutanoate. (R)-2,3-Dihydroxy-3-methylbutanoate + NADP+ <=> 3-Hydroxy-3-methyl-2-oxobutanoic acid + NADPH + H+ (R04440, EC 1.1.1.86). Catalysed by ketol-acid reductoisomerase: BV401_31275.
Alternative to steps 2-3: (S)-2-Acetolactate => (R)-2,3-Dihydroxy-3-methylbutanoate. (R)-2,3-Dihydroxy-3-methylbutanoate + NADP+ <=> (S)-2-Acetolactate + NADPH + H+ (R04439, EC 1.1.1.86). Catalysed by ketol-acid reductoisomerase: BV401_31275.
4) (R)-2,3-Dihydroxy-3-methylbutanoate <=> 3-Methyl-2-oxobutanoic acid. (R)-2,3-Dihydroxy-3-methylbutanoate <=> 3-Methyl-2-oxobutanoic acid + H2O (R04441, EC 4.2.1.9). Catalysed by dihydroxy-acid dehydratase: BV401_21685, BV401_25240.
5) 3-Methyl-2-oxobutanoic acid <=> L-Valine. L-Valine + 2-Oxoglutarate <=> 3-Methyl-2-oxobutanoic acid + L-Glutamate (R01214, EC 2.6.1.42). Catalysed by branched-chain amino acid aminotransferase: BV401_31350, BV401_36280.
6) New starting compound: 2-Oxobutanoate <=> (S)-2-Aceto-2-hydroxybutanoate. Pyruvate + 2-Oxobutanoate <=> (S)-2-Aceto-2-hydroxybutanoate + CO2 (R08648, EC 2.2.1.6). Catalysed by acetolactate synthase I/II/III large subunit: BV401_02040, BV401_03360, BV401_10760, BV401_31265, BV401_31825; acetolactate synthase I/III small subunit: BV401_31270.
7) (S)-2-Aceto-2-hydroxybutanoate <=> (R)-3-Hydroxy-3-methyl-2-oxopentanoate (R05069, EC 1.1.1.86). Catalysed by ketol-acid reductoisomerase: BV401_31275.
8) (R)-3-Hydroxy-3-methyl-2-oxopentanoate <=> (R)-2,3-Dihydroxy-3-methylpentanoate. (R)-2,3-Dihydroxy-3-methylpentanoate + NADP+ <=> (R)-3-Hydroxy-3-methyl-2-oxopentanoate + NADPH + H+ (R05068, EC 1.1.1.86). Catalysed by ketol-acid reductoisomerase: BV401_31275.
9) (R)-2,3-Dihydroxy-3-methylpentanoate <=> (S)-3-Methyl-2-oxopentanoic acid. (R)-2,3-Dihydroxy-3-methylpentanoate <=> (S)-3-Methyl-2-oxopentanoic acid + H2O (R05070, EC 4.2.1.9). Catalysed by dihydroxy-acid dehydratase: BV401_21685, BV401_25240.
10) (S)-3-Methyl-2-oxopentanoic acid <=> L-Isoleucine. L-Isoleucine + 2-Oxoglutarate <=> (S)-3-Methyl-2-oxopentanoic acid + L-Glutamate (R02199, EC 2.6.1.42). Catalysed by branched-chain amino acid aminotransferase: BV401_31350, BV401_36280.

## Histidine biosynthesis, PRPP => histidine (module M00026, complete in this genome)
1) 5-Phospho-alpha-D-ribose 1-diphosphate <=> 1-(5-Phospho-D-ribosyl)-ATP. 1-(5-Phospho-D-ribosyl)-ATP + Diphosphate <=> ATP + 5-Phospho-alpha-D-ribose 1-diphosphate (R01071, EC 2.4.2.17). Catalysed by ATP phosphoribosyltransferase: BV401_36835.
2) 1-(5-Phospho-D-ribosyl)-ATP <=> Phosphoribosyl-AMP. 1-(5-Phospho-D-ribosyl)-ATP + H2O <=> Phosphoribosyl-AMP + Diphosphate (R04035, EC 3.6.1.31). Catalysed by phosphoribosyl-ATP pyrophosphohydrolase: BV401_36830.
3) Phosphoribosyl-AMP <=> 5-(5-Phospho-D-ribosylaminoformimino)-1-(5-phosphoribosyl)-imidazole-4-carboxamide. Phosphoribosyl-AMP + H2O <=> 5-(5-Phospho-D-ribosylaminoformimino)-1-(5-phosphoribosyl)-imidazole-4-carboxamide (R04037, EC 3.5.4.19). Catalysed by phosphoribosyl-AMP cyclohydrolase: BV401_13325.
4) 5-(5-Phospho-D-ribosylaminoformimino)-1-(5-phosphoribosyl)-imidazole-4-carboxamide <=> N-(5'-Phospho-D-1'-ribulosylformimino)-5-amino-1-(5''-phospho-D-ribosyl)-4-imidazolecarboxamide (R04640, EC 5.3.1.16). Catalysed by phosphoribosyl isomerase A: BV401_13390.
5) N-(5'-Phospho-D-1'-ribulosylformimino)-5-amino-1-(5''-phospho-D-ribosyl)-4-imidazolecarboxamide <=> D-erythro-1-(Imidazol-4-yl)glycerol 3-phosphate. N-(5'-Phospho-D-1'-ribulosylformimino)-5-amino-1-(5''-phospho-D-ribosyl)-4-imidazolecarboxamide + L-Glutamine <=> D-erythro-1-(Imidazol-4-yl)glycerol 3-phosphate + 1-(5'-Phosphoribosyl)-5-amino-4-imidazolecarboxamide + L-Glutamate (R04558, EC 4.3.2.10). Catalysed by imidazole glycerol-phosphate synthase subunit HisF: BV401_13380; imidazole glycerol-phosphate synthase subunit HisH: BV401_13395.
6) D-erythro-1-(Imidazol-4-yl)glycerol 3-phosphate <=> 3-(Imidazol-4-yl)-2-oxopropyl phosphate. D-erythro-1-(Imidazol-4-yl)glycerol 3-phosphate <=> 3-(Imidazol-4-yl)-2-oxopropyl phosphate + H2O (R03457, EC 4.2.1.19). Catalysed by imidazoleglycerol-phosphate dehydratase: BV401_13400.
7) 3-(Imidazol-4-yl)-2-oxopropyl phosphate <=> L-Histidinol phosphate. L-Histidinol phosphate + 2-Oxoglutarate <=> 3-(Imidazol-4-yl)-2-oxopropyl phosphate + L-Glutamate (R03243, EC 2.6.1.9). Catalysed by histidinol-phosphate aminotransferase: BV401_01175, BV401_03755, BV401_04860, BV401_12560, BV401_13405, BV401_22805.
8) L-Histidinol phosphate <=> L-Histidinol. L-Histidinol phosphate + H2O <=> L-Histidinol + Orthophosphate (R03013, EC 3.1.3.15). Catalysed by histidinol-phosphatase: BV401_29640.
9) L-Histidinol <=> L-Histidinal. L-Histidinol + NAD+ <=> L-Histidinal + NADH + H+ (R03012, EC 1.1.1.23). Catalysed by histidinol dehydrogenase: BV401_13410.
10) L-Histidinal <=> L-Histidine. L-Histidinal + H2O + NAD+ <=> L-Histidine + NADH + H+ (R01163, EC 1.1.1.23). Catalysed by histidinol dehydrogenase: BV401_13410.

## Riboflavin biosynthesis, plants and bacteria, GTP => riboflavin/FMN/FAD (module M00125, complete in this genome)
1) GTP <=> 2,5-Diamino-6-(5-phospho-D-ribosylamino)pyrimidin-4(3H)-one. GTP + 4 H2O <=> Formate + 2,5-Diamino-6-(5-phospho-D-ribosylamino)pyrimidin-4(3H)-one + 2 Orthophosphate (R00425, EC 3.5.4.25). Catalysed by GTP cyclohydrolase II: BV401_11365, BV401_15075; 3,4-dihydroxy 2-butanone 4-phosphate synthase / GTP cyclohydrolase II: BV401_11365, BV401_36820.
2) 2,5-Diamino-6-(5-phospho-D-ribosylamino)pyrimidin-4(3H)-one <=> 5-Amino-6-(5'-phosphoribosylamino)uracil. 2,5-Diamino-6-(5-phospho-D-ribosylamino)pyrimidin-4(3H)-one + H2O <=> 5-Amino-6-(5'-phosphoribosylamino)uracil + Ammonia (R03459, EC 3.5.4.26). Catalysed by diaminohydroxyphosphoribosylaminopyrimidine deaminase / 5-amino-6-(5-phosphoribosylamino)uracil reductase: BV401_11355, BV401_22345, BV401_36810.
3) 5-Amino-6-(5'-phosphoribosylamino)uracil <=> 5-Amino-6-(5'-phospho-D-ribitylamino)uracil. 5-Amino-6-(5'-phospho-D-ribitylamino)uracil + NADP+ <=> 5-Amino-6-(5'-phosphoribosylamino)uracil + NADPH + H+ (R03458, EC 1.1.1.193). Catalysed by diaminohydroxyphosphoribosylaminopyrimidine deaminase / 5-amino-6-(5-phosphoribosylamino)uracil reductase: BV401_11355, BV401_22345, BV401_36810.
4) 5-Amino-6-(5'-phospho-D-ribitylamino)uracil <=> 5-Amino-6-(1-D-ribitylamino)uracil. 5-Amino-6-(5'-phospho-D-ribitylamino)uracil + H2O <=> 5-Amino-6-(1-D-ribitylamino)uracil + Orthophosphate (R07280, EC 3.1.3.104). Catalysed by FMN hydrolase / 5-amino-6-(5-phospho-D-ribitylamino)uracil phosphatase: BV401_23740, BV401_37575.
5) New starting compound: D-Ribulose 5-phosphate <=> L-3,4-Dihydroxybutan-2-one 4-phosphate. D-Ribulose 5-phosphate <=> L-3,4-Dihydroxybutan-2-one 4-phosphate + Formate (R07281, EC 4.1.99.12). Catalysed by 3,4-dihydroxy 2-butanone 4-phosphate synthase / GTP cyclohydrolase II: BV401_11365, BV401_36820.
6) 5-Amino-6-(1-D-ribitylamino)uracil + L-3,4-Dihydroxybutan-2-one 4-phosphate <=> 6,7-Dimethyl-8-(D-ribityl)lumazine. 5-Amino-6-(1-D-ribitylamino)uracil + L-3,4-Dihydroxybutan-2-one 4-phosphate <=> 6,7-Dimethyl-8-(D-ribityl)lumazine + 2 H2O + Orthophosphate (R04457, EC 2.5.1.78). Catalysed by 6,7-dimethyl-8-ribityllumazine synthase: BV401_36825.
7) 6,7-Dimethyl-8-(D-ribityl)lumazine <=> Riboflavin. 2 6,7-Dimethyl-8-(D-ribityl)lumazine <=> Riboflavin + 5-Amino-6-(1-D-ribitylamino)uracil (R00066, EC 2.5.1.9). Catalysed by riboflavin synthase: BV401_36815.
8) Riboflavin <=> FMN. ATP + Riboflavin <=> ADP + FMN (R00549, EC 2.7.1.26). Catalysed by riboflavin kinase / FMN adenylyltransferase: BV401_32025.
9) FMN <=> FAD. ATP + FMN <=> Diphosphate + FAD (R00161, EC 2.7.7.2). Catalysed by riboflavin kinase / FMN adenylyltransferase: BV401_32025.

## C5 isoprenoid biosynthesis, non-mevalonate pathway (module M00096, complete in this genome)
1) D-Glyceraldehyde 3-phosphate + Pyruvate <=> 1-Deoxy-D-xylulose 5-phosphate. Pyruvate + D-Glyceraldehyde 3-phosphate <=> 1-Deoxy-D-xylulose 5-phosphate + CO2 (R05636, EC 2.2.1.7). Catalysed by 1-deoxy-D-xylulose-5-phosphate synthase: BV401_11560, BV401_32820, BV401_33315, BV401_35725.
2) 1-Deoxy-D-xylulose 5-phosphate <=> 2-C-Methyl-D-erythritol 4-phosphate. 2-C-Methyl-D-erythritol 4-phosphate + NADP+ <=> 1-Deoxy-D-xylulose 5-phosphate + NADPH + H+ (R05688, EC 1.1.1.267). Catalysed by 1-deoxy-D-xylulose-5-phosphate reductoisomerase: BV401_31945.
3) 2-C-Methyl-D-erythritol 4-phosphate <=> 4-(Cytidine 5'-diphospho)-2-C-methyl-D-erythritol. 2-C-Methyl-D-erythritol 4-phosphate + CTP <=> 4-(Cytidine 5'-diphospho)-2-C-methyl-D-erythritol + Diphosphate (R05633, EC 2.7.7.60). Catalysed by 2-C-methyl-D-erythritol 4-phosphate cytidylyltransferase: BV401_20960.
4) 4-(Cytidine 5'-diphospho)-2-C-methyl-D-erythritol <=> 2-Phospho-4-(cytidine 5'-diphospho)-2-C-methyl-D-erythritol. 4-(Cytidine 5'-diphospho)-2-C-methyl-D-erythritol + ATP <=> 2-Phospho-4-(cytidine 5'-diphospho)-2-C-methyl-D-erythritol + ADP (R05634, EC 2.7.1.148). Catalysed by 4-diphosphocytidyl-2-C-methyl-D-erythritol kinase: BV401_27510.
5) 2-Phospho-4-(cytidine 5'-diphospho)-2-C-methyl-D-erythritol <=> 2-C-Methyl-D-erythritol 2,4-cyclodiphosphate. 2-Phospho-4-(cytidine 5'-diphospho)-2-C-methyl-D-erythritol <=> 2-C-Methyl-D-erythritol 2,4-cyclodiphosphate + CMP (R05637, EC 4.6.1.12). Catalysed by 2-C-methyl-D-erythritol 2,4-cyclodiphosphate synthase: BV401_20955.
6) 2-C-Methyl-D-erythritol 2,4-cyclodiphosphate <=> 1-Hydroxy-2-methyl-2-butenyl 4-diphosphate. 2-C-Methyl-D-erythritol 2,4-cyclodiphosphate + 2 Reduced ferredoxin <=> 1-Hydroxy-2-methyl-2-butenyl 4-diphosphate + H2O + 2 Oxidized ferredoxin (R08689, EC 1.17.7.1). Catalysed by (E)-4-hydroxy-3-methylbut-2-enyl-diphosphate synthase: BV401_11565, BV401_31955, BV401_35720. Alternatively: 1-Hydroxy-2-methyl-2-butenyl 4-diphosphate + H2O + Oxidized flavodoxin <=> 2-C-Methyl-D-erythritol 2,4-cyclodiphosphate + Reduced flavodoxin (R10859, EC 1.17.7.3). Catalysed by (E)-4-hydroxy-3-methylbut-2-enyl-diphosphate synthase: BV401_11565, BV401_31955, BV401_35720.
7) 1-Hydroxy-2-methyl-2-butenyl 4-diphosphate <=> Isopentenyl diphosphate. 1-Hydroxy-2-methyl-2-butenyl 4-diphosphate + 2 Reduced ferredoxin + 2 H+ <=> Isopentenyl diphosphate + 2 Oxidized ferredoxin + H2O (R05884, EC 1.17.7.4). Catalysed by 4-hydroxy-3-methylbut-2-en-1-yl diphosphate reductase: BV401_11550, BV401_28360, BV401_32825.
8) Isopentenyl diphosphate <=> Dimethylallyl diphosphate (R01123, EC 5.3.3.2). Catalysed by isopentenyl-diphosphate Delta-isomerase: BV401_35625.

## Siroheme biosynthesis, glutamyl-tRNA => siroheme (module M00846, complete in this genome)
1) L-Glutamyl-tRNA(Glu) <=> (S)-4-Amino-5-oxopentanoate. L-Glutamyl-tRNA(Glu) + NADPH + H+ <=> (S)-4-Amino-5-oxopentanoate + tRNA(Glu) + NADP+ (R04109, EC 1.2.1.70). Catalysed by glutamyl-tRNA reductase: BV401_25365.
2) (S)-4-Amino-5-oxopentanoate <=> 5-Aminolevulinate. 5-Aminolevulinate <=> (S)-4-Amino-5-oxopentanoate (R02272, EC 5.4.3.8). Catalysed by glutamate-1-semialdehyde 2,1-aminomutase: BV401_02045, BV401_25485.
3) 5-Aminolevulinate <=> Porphobilinogen. 2 5-Aminolevulinate <=> Porphobilinogen + 2 H2O (R00036, EC 4.2.1.24). Catalysed by porphobilinogen synthase: BV401_25380.
4) Porphobilinogen <=> Hydroxymethylbilane. 4 Porphobilinogen + H2O <=> Hydroxymethylbilane + 4 Ammonia (R00084, EC 2.5.1.61). Catalysed by hydroxymethylbilane synthase: BV401_25370, BV401_34205.
5) Hydroxymethylbilane <=> Uroporphyrinogen III. Hydroxymethylbilane <=> Uroporphyrinogen III + H2O (R03165, EC 4.2.1.75). Catalysed by uroporphyrinogen-III synthase: BV401_18815; uroporphyrinogen III methyltransferase / synthase: BV401_25375.
6) Uroporphyrinogen III <=> Precorrin 2. 2 S-Adenosyl-L-methionine + Uroporphyrinogen III <=> 2 S-Adenosyl-L-homocysteine + Precorrin 2 (R03194, EC 2.1.1.107). Catalysed by uroporphyrin-III C-methyltransferase / precorrin-2 dehydrogenase / sirohydrochlorin ferrochelatase: BV401_36170; uroporphyrinogen III methyltransferase / synthase: BV401_25375.
7) Precorrin 2 <=> Sirohydrochlorin. Precorrin 2 + NAD+ <=> Sirohydrochlorin + NADH + H+ (R03947, EC 1.3.1.76). Catalysed by uroporphyrin-III C-methyltransferase / precorrin-2 dehydrogenase / sirohydrochlorin ferrochelatase: BV401_36170.
8) Sirohydrochlorin <=> Siroheme. Siroheme + 2 H+ <=> Fe2+ + Sirohydrochlorin (R02864, EC 4.99.1.4). Catalysed by uroporphyrin-III C-methyltransferase / precorrin-2 dehydrogenase / sirohydrochlorin ferrochelatase: BV401_36170.

## Threonine biosynthesis, aspartate => homoserine => threonine (module M00018, complete in this genome)
1) L-Aspartate <=> 4-Phospho-L-aspartate. ATP + L-Aspartate <=> ADP + 4-Phospho-L-aspartate (R00480, EC 2.7.2.4). Catalysed by aspartate kinase: BV401_22020.
2) 4-Phospho-L-aspartate <=> L-Aspartate 4-semialdehyde. L-Aspartate 4-semialdehyde + Orthophosphate + NADP+ <=> 4-Phospho-L-aspartate + NADPH + H+ (R02291, EC 1.2.1.11). Catalysed by aspartate-semialdehyde dehydrogenase: BV401_16785, BV401_22015.
3) L-Aspartate 4-semialdehyde <=> L-Homoserine. L-Homoserine + NAD+ <=> L-Aspartate 4-semialdehyde + NADH + H+ (R01773, EC 1.1.1.3). Catalysed by homoserine dehydrogenase: BV401_20270, BV401_30325. Alternatively: L-Homoserine + NADP+ <=> L-Aspartate 4-semialdehyde + NADPH + H+ (R01775, EC 1.1.1.3). Catalysed by homoserine dehydrogenase: BV401_20270, BV401_30325.
4) L-Homoserine <=> O-Phospho-L-homoserine. ATP + L-Homoserine <=> ADP + O-Phospho-L-homoserine (R01771, EC 2.7.1.39). Catalysed by homoserine kinase: BV401_30335.
5) O-Phospho-L-homoserine <=> L-Threonine. O-Phospho-L-homoserine + H2O <=> L-Threonine + Orthophosphate (R01466, EC 4.2.3.1). Catalysed by threonine synthase: BV401_01225, BV401_14230, BV401_20800, BV401_30330.

## Cyclooctatin biosynthesis, dimethylallyl-PP + isopentenyl-PP => cyclooctatin (module M00921, complete in this genome)
1) Isopentenyl diphosphate <=> Geranylgeranyl diphosphate. Dimethylallyl diphosphate + Isopentenyl diphosphate <=> Diphosphate + Geranyl diphosphate (R01658, EC 2.5.1.1). Catalysed by geranylgeranyl diphosphate synthase, type I: BV401_00145, BV401_05825, BV401_07555, BV401_11555, BV401_32850, BV401_35700. Then: Geranyl diphosphate + Isopentenyl diphosphate <=> Diphosphate + trans,trans-Farnesyl diphosphate (R02003, EC 2.5.1.10). Catalysed by geranylgeranyl diphosphate synthase, type I: BV401_00145, BV401_05825, BV401_07555, BV401_11555, BV401_32850, BV401_35700. Then: trans,trans-Farnesyl diphosphate + Isopentenyl diphosphate <=> Diphosphate + Geranylgeranyl diphosphate (R02061, EC 2.5.1.29). Catalysed by geranylgeranyl diphosphate synthase, type I: BV401_00145, BV401_05825, BV401_07555, BV401_11555, BV401_32850, BV401_35700.
2) Geranylgeranyl diphosphate <=> Cyclooctat-9-en-7-ol. Geranylgeranyl diphosphate + H2O <=> Cyclooctat-9-en-7-ol + Diphosphate (R10763, EC 4.2.3.146). Catalysed by cyclooctat-9-en-7-ol synthase: BV401_07560.
3) Cyclooctat-9-en-7-ol <=> Cyclooctat-9-ene-5,7-diol. Cyclooctat-9-en-7-ol + Reduced acceptor + Oxygen <=> Cyclooctat-9-ene-5,7-diol + Acceptor + H2O (R12177, EC 1.14.99.61). Catalysed by cyclooctat-9-en-7-ol 5-monooxygenase: BV401_07565.
4) Cyclooctat-9-ene-5,7-diol <=> Cyclooctatin. Cyclooctat-9-ene-5,7-diol + Reduced acceptor + Oxygen <=> Cyclooctatin + Acceptor + H2O (R12178, EC 1.14.99.62). Catalysed by cyclooctatin synthase: BV401_07570.

## Ornithine-ammonia cycle (module M00978, complete in this genome)
1) Ammonia <=> L-Glutamine. ATP + L-Glutamate + Ammonia <=> ADP + Orthophosphate + L-Glutamine (R00253, EC 6.3.1.2). Catalysed by glutamine synthetase: BV401_14070, BV401_14270, BV401_35830, BV401_38940.
2) L-Glutamine <=> Carbamoyl phosphate. 2 ATP + L-Glutamine + HCO3- + H2O <=> 2 ADP + Orthophosphate + L-Glutamate + Carbamoyl phosphate (R00575, EC 6.3.5.5). Catalysed by carbamoyl-phosphate synthase large subunit: carB (BV401_36605); carbamoyl-phosphate synthase small subunit: BV401_36600.
3) Carbamoyl phosphate <=> L-Citrulline. Carbamoyl phosphate + L-Ornithine <=> Orthophosphate + L-Citrulline (R01398, EC 2.1.3.3). Catalysed by ornithine carbamoyltransferase: BV401_04175, BV401_33150.
4) L-Citrulline <=> N-(L-Arginino)succinate. ATP + L-Citrulline + L-Aspartate <=> AMP + Diphosphate + N-(L-Arginino)succinate (R01954, EC 6.3.4.5). Catalysed by argininosuccinate synthase: BV401_06435, BV401_36085.
5) N-(L-Arginino)succinate <=> L-Arginine. N-(L-Arginino)succinate <=> Fumarate + L-Arginine (R01086, EC 4.3.2.1). Catalysed by argininosuccinate lyase: BV401_36090.
6) L-Arginine <=> CO2 + Ammonia. Reaction R13308.

## Leucine biosynthesis, 2-oxoisovalerate => 2-oxoisocaproate (module M00432, complete in this genome)
1) 3-Methyl-2-oxobutanoic acid + Acetyl-CoA <=> alpha-Isopropylmalate. alpha-Isopropylmalate + CoA <=> Acetyl-CoA + 3-Methyl-2-oxobutanoic acid + H2O (R01213, EC 2.3.3.13). Catalysed by 2-isopropylmalate synthase: BV401_16265, BV401_28700, BV401_31355.
2) alpha-Isopropylmalate <=> (2R,3S)-3-Isopropylmalate. alpha-Isopropylmalate <=> 2-Isopropylmaleate + H2O (R03968, EC 4.2.1.33). Catalysed by 3-isopropylmalate/(R)-2-methylmalate dehydratase large subunit: BV401_21660, BV401_21665, BV401_28715, BV401_31465; 3-isopropylmalate/(R)-2-methylmalate dehydratase small subunit: BV401_21655, BV401_21670, BV401_28720, BV401_31470. Then: (2R,3S)-3-Isopropylmalate <=> 2-Isopropylmaleate + H2O (R04001, EC 4.2.1.33). Catalysed by 3-isopropylmalate/(R)-2-methylmalate dehydratase large subunit: BV401_21660, BV401_21665, BV401_28715, BV401_31465; 3-isopropylmalate/(R)-2-methylmalate dehydratase small subunit: BV401_21655, BV401_21670, BV401_28720, BV401_31470.
3) (2R,3S)-3-Isopropylmalate => 4-Methyl-2-oxopentanoate. (2R,3S)-3-Isopropylmalate + NAD+ <=> (2S)-2-Isopropyl-3-oxosuccinate + NADH + H+ (R04426, EC 1.1.1.85). Catalysed by 3-isopropylmalate dehydrogenase: BV401_31345. Then: 4-Methyl-2-oxopentanoate + CO2 <=> (2S)-2-Isopropyl-3-oxosuccinate (R01652). Non-enzymatic.

## Heme biosynthesis, plants and bacteria, glutamate => heme (module M00121, partly present)
1) L-Glutamate <=> L-Glutamyl-tRNA(Glu). tRNA(Glu) + L-Glutamate + ATP <=> L-Glutamyl-tRNA(Glu) + Diphosphate + AMP (R05578, EC 6.1.1.17). Catalysed by glutamyl-tRNA synthetase: BV401_31420.
2) L-Glutamyl-tRNA(Glu) <=> (S)-4-Amino-5-oxopentanoate. Reaction R04109 (BV401_25365), as in step 1 of module M00846.
3) (S)-4-Amino-5-oxopentanoate <=> 5-Aminolevulinate. Reaction R02272 (BV401_02045, BV401_25485), as in step 2 of module M00846.
4) 5-Aminolevulinate <=> Porphobilinogen. Reaction R00036 (BV401_25380), as in step 3 of module M00846.
5) Porphobilinogen <=> Hydroxymethylbilane. Reaction R00084 (BV401_25370, BV401_34205), as in step 4 of module M00846.
6) Hydroxymethylbilane <=> Uroporphyrinogen III. Reaction R03165 (BV401_18815, BV401_25375), as in step 5 of module M00846.
7) Uroporphyrinogen III <=> Coproporphyrinogen III. Uroporphyrinogen III <=> Coproporphyrinogen III + 4 CO2 (R03197, EC 4.1.1.37). Catalysed by uroporphyrinogen decarboxylase: BV401_33360.
8) Coproporphyrinogen III <=> Protoporphyrinogen IX. Reaction R03220 or R06895.
9) Protoporphyrinogen IX <=> Protoporphyrin. Protoporphyrinogen IX + 3 Oxygen <=> Protoporphyrin + 3 Hydrogen peroxide (R03222, EC 1.3.3.4). Catalysed by protoporphyrinogen/coproporphyrinogen III oxidase: BV401_33405.
10) Protoporphyrin <=> Heme. Protoporphyrin + Fe2+ <=> Heme + 2 H+ (R00310, EC 4.98.1.1). Catalysed by protoporphyrin/coproporphyrin ferrochelatase: BV401_32690.

## Lysine biosynthesis, DAP aminotransferase pathway, aspartate => lysine (module M00527, partly present)
1) L-Aspartate <=> 4-Phospho-L-aspartate. Reaction R00480 (BV401_22020), as in step 1 of module M00018.
2) 4-Phospho-L-aspartate <=> L-Aspartate 4-semialdehyde. Reaction R02291 (BV401_16785, BV401_22015), as in step 2 of module M00018.
3) L-Aspartate 4-semialdehyde <=> (2S,4S)-4-Hydroxy-2,3,4,5-tetrahydrodipicolinate. L-Aspartate 4-semialdehyde + Pyruvate <=> (2S,4S)-4-Hydroxy-2,3,4,5-tetrahydrodipicolinate + H2O (R10147, EC 4.3.3.7). Catalysed by 4-hydroxy-tetrahydrodipicolinate synthase: BV401_00860, BV401_03025, BV401_12685, BV401_32195, BV401_35525.
4) (2S,4S)-4-Hydroxy-2,3,4,5-tetrahydrodipicolinate <=> 2,3,4,5-Tetrahydrodipicolinate. 2,3,4,5-Tetrahydrodipicolinate + NAD+ + H2O <=> (2S,4S)-4-Hydroxy-2,3,4,5-tetrahydrodipicolinate + NADH + H+ (R04198, EC 1.17.1.8). Catalysed by 4-hydroxy-tetrahydrodipicolinate reductase: BV401_32170. Alternatively: 2,3,4,5-Tetrahydrodipicolinate + NADP+ + H2O <=> (2S,4S)-4-Hydroxy-2,3,4,5-tetrahydrodipicolinate + NADPH + H+ (R04199, EC 1.17.1.8). Catalysed by 4-hydroxy-tetrahydrodipicolinate reductase: BV401_32170.
5) 2,3,4,5-Tetrahydrodipicolinate <=> LL-2,6-Diaminoheptanedioate. Reaction R07613.
6) LL-2,6-Diaminoheptanedioate <=> meso-2,6-Diaminoheptanedioate (R02735, EC 5.1.1.7). Catalysed by diaminopimelate epimerase: BV401_28685, BV401_32435.
7) meso-2,6-Diaminoheptanedioate <=> L-Lysine. meso-2,6-Diaminoheptanedioate <=> L-Lysine + CO2 (R00451, EC 4.1.1.20). Catalysed by diaminopimelate decarboxylase: BV401_11815, BV401_19380, BV401_30320, BV401_35315.

## Shikimate pathway, phosphoenolpyruvate + erythrose-4P => chorismate (module M00022, partly present)
1) Phosphoenolpyruvate + D-Erythrose 4-phosphate <=> 2-Dehydro-3-deoxy-D-arabino-heptonate 7-phosphate. Phosphoenolpyruvate + D-Erythrose 4-phosphate + H2O <=> 2-Dehydro-3-deoxy-D-arabino-heptonate 7-phosphate + Orthophosphate (R01826, EC 2.5.1.54). Catalysed by 3-deoxy-7-phosphoheptulonate synthase: BV401_10200, BV401_11545, BV401_13730.
2) 2-Dehydro-3-deoxy-D-arabino-heptonate 7-phosphate <=> 3-Dehydroquinate. 2-Dehydro-3-deoxy-D-arabino-heptonate 7-phosphate <=> 3-Dehydroquinate + Orthophosphate (R03083, EC 4.2.3.4). Catalysed by 3-dehydroquinate synthase: BV401_36550.
3) 3-Dehydroquinate <=> 3-Dehydroshikimate. 3-Dehydroquinate <=> 3-Dehydroshikimate + H2O (R03084, EC 4.2.1.10). Catalysed by 3-dehydroquinate dehydratase II: BV401_39525.
4) 3-Dehydroshikimate <=> Shikimate. Reaction R02413.
5) Shikimate <=> Shikimate 3-phosphate. ATP + Shikimate <=> ADP + Shikimate 3-phosphate (R02412, EC 2.7.1.71). Catalysed by shikimate kinase: BV401_36545.
6) Shikimate 3-phosphate <=> 5-O-(1-Carboxyvinyl)-3-phosphoshikimate. Phosphoenolpyruvate + Shikimate 3-phosphate <=> Orthophosphate + 5-O-(1-Carboxyvinyl)-3-phosphoshikimate (R03460, EC 2.5.1.19). Catalysed by 3-phosphoshikimate 1-carboxyvinyltransferase: BV401_01970, BV401_29660.
7) 5-O-(1-Carboxyvinyl)-3-phosphoshikimate <=> Chorismate. 5-O-(1-Carboxyvinyl)-3-phosphoshikimate <=> Chorismate + Orthophosphate (R01714, EC 4.2.3.5). Catalysed by chorismate synthase: BV401_36540.

## Tryptophan biosynthesis, chorismate => tryptophan (module M00023, partly present)
1) Chorismate <=> Anthranilate. Chorismate + Ammonia <=> Anthranilate + Pyruvate + H2O (R00985, EC 4.1.3.27). Catalysed by anthranilate synthase component I: BV401_13320. Alternatively: Chorismate + L-Glutamine <=> Anthranilate + Pyruvate + L-Glutamate (R00986, EC 4.1.3.27). Catalysed by anthranilate synthase component I: BV401_13320.
2) Anthranilate <=> N-(5-Phospho-D-ribosyl)anthranilate. N-(5-Phospho-D-ribosyl)anthranilate + Diphosphate <=> Anthranilate + 5-Phospho-alpha-D-ribose 1-diphosphate (R01073, EC 2.4.2.18). Catalysed by anthranilate phosphoribosyltransferase: BV401_13850.
3) N-(5-Phospho-D-ribosyl)anthranilate <=> 1-(2-Carboxyphenylamino)-1-deoxy-D-ribulose 5-phosphate (R03509, EC 5.3.1.24). Catalysed by phosphoribosyl isomerase A: BV401_13390.
4) 1-(2-Carboxyphenylamino)-1-deoxy-D-ribulose 5-phosphate <=> Indoleglycerol phosphate. 1-(2-Carboxyphenylamino)-1-deoxy-D-ribulose 5-phosphate <=> Indoleglycerol phosphate + CO2 + H2O (R03508, EC 4.1.1.48). Catalysed by indole-3-glycerol phosphate synthase: BV401_13300.
5) Indoleglycerol phosphate <=> L-Tryptophan. L-Serine + Indoleglycerol phosphate <=> L-Tryptophan + D-Glyceraldehyde 3-phosphate + H2O (R02722, EC 4.2.1.20). Catalysed by tryptophan synthase alpha chain: BV401_13290; tryptophan synthase beta chain: BV401_13295.

## Ubiquinone biosynthesis, prokaryotes, chorismate (+ polyprenyl-PP) => ubiquinol (module M00117, partly present)
1) Chorismate <=> 4-Hydroxybenzoate. 4-Hydroxybenzoate + Pyruvate <=> Chorismate (R01302, EC 4.1.3.40). Catalysed by chorismate lyase / 3-hydroxybenzoate synthase: BV401_10165.
2) 4-Hydroxybenzoate + all-trans-Polyprenyl diphosphate <=> 4-Hydroxy-3-polyprenylbenzoate. all-trans-Polyprenyl diphosphate + 4-Hydroxybenzoate <=> 4-Hydroxy-3-polyprenylbenzoate + Diphosphate (R05000, EC 2.5.1.39). Catalysed by 4-hydroxybenzoate polyprenyltransferase: ubiA (BV401_25530), BV401_32860.
3) 4-Hydroxy-3-polyprenylbenzoate <=> 2-Polyprenylphenol. 2-Polyprenylphenol + CO2 <=> 4-Hydroxy-3-polyprenylbenzoate (R04985, EC 4.1.1.98). Catalysed by 4-hydroxy-3-polyprenylbenzoate decarboxylase: BV401_25525; flavin prenyltransferase: BV401_25535.
4) 2-Polyprenylphenol <=> 2-Polyprenyl-6-hydroxyphenol. Reaction R08768.
5) 2-Polyprenyl-6-hydroxyphenol <=> 2-Polyprenyl-6-methoxyphenol. 2-Polyprenyl-6-hydroxyphenol + S-Adenosyl-L-methionine <=> 2-Polyprenyl-6-methoxyphenol + S-Adenosyl-L-homocysteine (R08769, EC 2.1.1.222). Catalysed by 2-polyprenyl-6-hydroxyphenyl methylase / 3-demethylubiquinone-9 3-methyltransferase: BV401_38410.
6) 2-Polyprenyl-6-methoxyphenol <=> 2-Methoxy-6-all-trans-polyprenyl-1,4-benzoquinol. Reaction R12658.
7) 2-Methoxy-6-all-trans-polyprenyl-1,4-benzoquinol <=> 5-Methoxy-2-methyl-3-(all-trans-polyprenyl)benzene-1,4-diol. S-Adenosyl-L-methionine + 2-Methoxy-6-all-trans-polyprenyl-1,4-benzoquinol <=> S-Adenosyl-L-homocysteine + 5-Methoxy-2-methyl-3-(all-trans-polyprenyl)benzene-1,4-diol (R09737, EC 2.1.1.201). Catalysed by demethylmenaquinone methyltransferase / 2-methoxy-6-polyprenyl-1,4-benzoquinol methylase: BV401_25625.
8) 5-Methoxy-2-methyl-3-(all-trans-polyprenyl)benzene-1,4-diol <=> 3-Demethylubiquinol. Reaction R12067.
9) 3-Demethylubiquinol <=> Ubiquinol. S-Adenosyl-L-methionine + 3-Demethylubiquinol <=> S-Adenosyl-L-homocysteine + Ubiquinol (R12657, EC 2.1.1.64). Catalysed by 2-polyprenyl-6-hydroxyphenyl methylase / 3-demethylubiquinone-9 3-methyltransferase: BV401_38410.

## Glyoxylate cycle (module M00012, partly present)
1) Acetyl-CoA + Oxaloacetate <=> Citrate. Citrate + CoA <=> Acetyl-CoA + H2O + Oxaloacetate (R00351, EC 2.3.3.1). Catalysed by citrate synthase: BV401_17430, BV401_20495.
2) Citrate <=> cis-Aconitate. Citrate <=> cis-Aconitate + H2O (R01325, EC 4.2.1.3). Catalysed by aconitate hydratase: BV401_33245.
3) cis-Aconitate <=> Isocitrate. Isocitrate <=> cis-Aconitate + H2O (R01900, EC 4.2.1.3). Catalysed by aconitate hydratase: BV401_33245.
4) Isocitrate <=> Glyoxylate. Reaction R00479.
5) Acetyl-CoA + Glyoxylate <=> (S)-Malate. (S)-Malate + CoA <=> Acetyl-CoA + H2O + Glyoxylate (R00472, EC 2.3.3.9). Catalysed by malate synthase: BV401_01305, BV401_33945.
6) (S)-Malate <=> Oxaloacetate. (S)-Malate + NAD+ <=> Oxaloacetate + NADH + H+ (R00342, EC 1.1.1.37). Catalysed by malate dehydrogenase: BV401_20145.

## Pantothenate biosynthesis, valine/L-aspartate => pantothenate (module M00119, partly present)
1) L-Valine <=> 3-Methyl-2-oxobutanoic acid. Reaction R01214 (BV401_31350, BV401_36280), as in step 5 of module M00019.
2) 3-Methyl-2-oxobutanoic acid <=> 2-Dehydropantoate. 5,10-Methylenetetrahydrofolate + 3-Methyl-2-oxobutanoic acid + H2O <=> Tetrahydrofolate + 2-Dehydropantoate (R01226, EC 2.1.2.11). Catalysed by 3-methyl-2-oxobutanoate hydroxymethyltransferase: BV401_14310.
3) 2-Dehydropantoate <=> (R)-Pantoate. (R)-Pantoate + NADP+ <=> 2-Dehydropantoate + NADPH + H+ (R02472, EC 1.1.1.169). Catalysed by 2-dehydropantoate 2-reductase: BV401_02430, BV401_34725, BV401_39700.
4) New starting compound: L-Aspartate <=> beta-Alanine. L-Aspartate <=> beta-Alanine + CO2 (R00489, EC 4.1.1.15). Catalysed by glutamate decarboxylase: BV401_21425.
5) (R)-Pantoate + beta-Alanine <=> Pantothenate. ATP + (R)-Pantoate + beta-Alanine <=> AMP + Diphosphate + Pantothenate (R02473, EC 6.3.2.1). Catalysed by pantoate--beta-alanine ligase: BV401_21260.

## Trehalose biosynthesis, D-glucose-1P => trehalose (module M00565, partly present)
1) D-Glucose 1-phosphate <=> ADP-glucose. Reaction R00948.
2) ADP-glucose <=> Amylose. Reaction R02421.
3) Amylose <=> Starch (R02110, EC 2.4.1.18). Catalysed by 1,4-alpha-glucan branching enzyme: BV401_30805.
4) Starch <=> Maltodextrin. Starch + n H2O <=> (n+1) Maltodextrin (R11261, EC 3.2.1.68). Catalysed by isoamylase: BV401_30955, BV401_33560.
5) Maltodextrin <=> 1-alpha-D-[(1->4)-alpha-D-Glucosyl](n-1)-alpha-D-glucopyranoside (R01824, EC 5.4.99.15). Catalysed by (1->4)-alpha-D-glucan 1-alpha-D-glucosylmutase: BV401_33555.
6) 1-alpha-D-[(1->4)-alpha-D-Glucosyl](n-1)-alpha-D-glucopyranoside <=> alpha,alpha-Trehalose. 1-alpha-D-[(1->4)-alpha-D-Glucosyl](n-1)-alpha-D-glucopyranoside + H2O <=> alpha,alpha-Trehalose + Maltodextrin (R11256, EC 3.2.1.141). Catalysed by maltooligosyltrehalose trehalohydrolase: BV401_33540.

## Phenylalanine biosynthesis, chorismate => phenylpyruvate => phenylalanine (module M00024, partly present)
1) Chorismate <=> Prephenate (R01715, EC 5.4.99.5). Catalysed by chorismate mutase: BV401_13220; chorismate mutase: BV401_07475, BV401_20340; chorismate mutase: BV401_12040.
2) Prephenate <=> Phenylpyruvate. Prephenate <=> Phenylpyruvate + H2O + CO2 (R01373, EC 4.2.1.51, 4.2.1.91). Catalysed by cyclohexadienyl dehydratase: BV401_34020; prephenate dehydratase: BV401_22690.
3) Phenylpyruvate <=> L-Phenylalanine. L-Phenylalanine + 2-Oxoglutarate <=> Phenylpyruvate + L-Glutamate (R00694, EC 2.6.1.1, 2.6.1.9). Catalysed by aspartate aminotransferase: BV401_01995, BV401_25950, BV401_34450; histidinol-phosphate aminotransferase: BV401_01175, BV401_03755, BV401_04860, BV401_12560, BV401_13405, BV401_22805.

## dTDP-L-Rha biosynthesis, Glc-1P => dTDP-L-Rha (module M00793, partly present)
1) D-Glucose 1-phosphate <=> dTDP-glucose. dTTP + D-Glucose 1-phosphate <=> Diphosphate + dTDP-glucose (R02328, EC 2.7.7.24). Catalysed by glucose-1-phosphate thymidylyltransferase: BV401_39185.
2) dTDP-glucose <=> dTDP-4-oxo-6-deoxy-D-glucose. dTDP-glucose <=> dTDP-4-oxo-6-deoxy-D-glucose + H2O (R06513, EC 4.2.1.46). Catalysed by dTDP-glucose 4,6-dehydratase: BV401_39190.
3) dTDP-4-oxo-6-deoxy-D-glucose <=> dTDP-4-dehydro-beta-L-rhamnose. Reaction R06514.
4) dTDP-4-dehydro-beta-L-rhamnose <=> dTDP-L-rhamnose. dTDP-L-rhamnose + NADP+ <=> dTDP-4-dehydro-beta-L-rhamnose + NADPH + H+ (R02777, EC 1.1.1.133). Catalysed by dTDP-4-dehydrorhamnose reductase: BV401_28945.

## Ergothioneine biosynthesis, bacteria, histidine => ergothioneine (module M01062, partly present)
1) L-Glutamate + L-Cysteine => gamma-L-Glutamyl-L-cysteine. ATP + L-Glutamate + L-Cysteine <=> ADP + Orthophosphate + gamma-L-Glutamyl-L-cysteine (R00894, EC 6.3.2.2). Catalysed by glutamate---cysteine ligase: BV401_40785.
2) New starting compound: L-Histidine => Hercynine. L-Histidine + 3 S-Adenosyl-L-methionine + H+ <=> Hercynine + 3 S-Adenosyl-L-homocysteine (R01169, EC 2.1.1.44). Catalysed by L-histidine Nalpha-methyltransferase: BV401_40770.
3) gamma-L-Glutamyl-L-cysteine + Hercynine => gamma-L-Glutamyl-S-(hercyn-2-yl)-L-cysteine S-oxide. Hercynine + gamma-L-Glutamyl-L-cysteine + Oxygen <=> gamma-L-Glutamyl-S-(hercyn-2-yl)-L-cysteine S-oxide + H2O (R11013, EC 1.14.99.50). Catalysed by gamma-glutamyl hercynylcysteine S-oxide synthase: BV401_40780.
